Orth2011_E.coli_MetabolicNetwork (findCP/findCPcli): Histidine Metabolism
Organism: Escherichia coli str. K-12 substr. MG1655
10 reactions and 7 genes.

1. phosphoribosylpyrophosphate synthetase, EC 2.7.6.1
   ATP + alpha-D-Ribose 5-phosphate <=> AMP + H+ + 5-Phospho-alpha-D-ribose 1-diphosphate  (cytoplasm)
   Genes: prs

2. ATP phosphoribosyltransferase, EC 2.4.2.17
   ATP + 5-Phospho-alpha-D-ribose 1-diphosphate => Diphosphate + 1-(5-Phosphoribosyl)-ATP  (cytoplasm)
   Genes: hisG

3. phosphoribosyl-ATP pyrophosphatase, EC 3.6.1.31
   H2O + 1-(5-Phosphoribosyl)-ATP => H+ + Diphosphate + 1-(5-Phosphoribosyl)-AMP  (cytoplasm)
   Genes: hisI

4. phosphoribosyl-AMP cyclohydrolase, EC 3.5.4.19
   H2O + 1-(5-Phosphoribosyl)-AMP => 1-(5-Phosphoribosyl)-5-[(5-phosphoribosylamino)methylideneamino]imidazole-4-carboxamide  (cytoplasm)
   Genes: hisI

5. 1-(5-phosphoribosyl)-5-[(5-phosphoribosylamino)methylideneamino)imidazole-4-carboxamide isomerase, EC 5.3.1.16
   1-(5-Phosphoribosyl)-5-[(5-phosphoribosylamino)methylideneamino]imidazole-4-carboxamide <=> 5-[(5-phospho-1-deoxyribulos-1-ylamino)methylideneamino]-1-(5-phosphoribosyl)imidazole-4-carboxamide  (cytoplasm)
   Genes: hisA

6. Imidazole-glycerol-3-phosphate synthase, EC 2.4.2.-, 4.1.3.-, 4.3.2.
   L-Glutamine + 5-[(5-phospho-1-deoxyribulos-1-ylamino)methylideneamino]-1-(5-phosphoribosyl)imidazole-4-carboxamide => 5-Amino-1-(5-Phospho-D-ribosyl)imidazole-4-carboxamide + D-erythro-1-(Imidazol-4-yl)glycerol 3-phosphate + L-Glutamate + H+  (cytoplasm)

7. imidazoleglycerol-phosphate dehydratase, EC 4.2.1.19
   D-erythro-1-(Imidazol-4-yl)glycerol 3-phosphate => H2O + 3-(Imidazol-4-yl)-2-oxopropyl phosphate  (cytoplasm)
   Genes: hisB

8. histidinol-phosphate transaminase, EC 2.6.1.9
   L-Glutamate + 3-(Imidazol-4-yl)-2-oxopropyl phosphate => 2-Oxoglutarate + L-Histidinol phosphate  (cytoplasm)
   Genes: hisC

9. histidinol-phosphatase, EC 3.1.3.15
   H2O + L-Histidinol phosphate => L-Histidinol + Phosphate  (cytoplasm)
   Genes: hisB

10. histidinol dehydrogenase, EC 1.1.1.23
   H2O + L-Histidinol + 2 Nicotinamide adenine dinucleotide => 3 H+ + L-Histidine + 2 Nicotinamide adenine dinucleotide - reduced  (cytoplasm)
   Genes: hisD